Valine, leucine, and isoleucine metabolism in an organism or community that the file does not name
Subsystem of SRR9220014.asm1 (Gibbons-Lab/2021_microbiome_course_data), a genome-scale metabolic model of an organism or community that the file does not name. It holds 24 reactions and 34 genes.
The model file names no subsystems; reactions are grouped by the subsystem or pathway that their identifiers have in BiGG, VMH, KEGG or MetaCyc, so a group may be only a fragment of its pathway.

- L-Alanine + (S)-Methylmalonate semialdehyde <-> L-3-Amino-isobutanoate + Pyruvate in the cytosol. L 3 aminoisobutyrate transaminase, encoded by k141_705_83.
- 2-Oxobutanoate + H+ + Pyruvate -> (S)-2-Aceto-2-hydroxybutanoate + CO2 in the cytosol. 2-aceto-2-hydroxybutanoate synthase (EC 2.2.1.6), encoded by k141_1188_109 or k141_2383_253 or k141_2383_254 or k141_744_29 or (k141_1188_109 and k141_2383_254) or (k141_2036_85 and k141_2036_86) or (k141_2383_253 and k141_2383_254) or (k141_2383_254 and k141_744_29) or (k141_2383_254 and k141_928_12) or (k141_744_28 and k141_744_29).
- (S)-2-Aceto-2-hydroxybutanoate + H+ + Nicotinamide adenine dinucleotide phosphate - reduced <-> (R)-2,3-Dihydroxy-3-methylpentanoate + Nicotinamide adenine dinucleotide phosphate in the cytosol. Ketol-acid reductoisomerase (2-Acetolactate) (EC 1.1.1.86), encoded by k141_480_3 or k141_744_23.
- (R)-2,3-Dihydroxy-3-methylpentanoate -> (S)-3-Methyl-2-oxopentanoate + H2O in the cytosol. Dihydroxy-acid dehydratase (2,3-dihydroxy-3-methylpentanoate) (EC 4.2.1.9), encoded by k141_629_118 or k141_744_26.
- 2-Oxoglutarate + L-Isoleucine <-> (S)-3-Methyl-2-oxopentanoate + L-Glutamate in the cytosol. Isoleucine transaminase (EC 2.6.1.42), encoded by k141_123_70 or k141_744_27.
- 2-Oxoglutarate + L-Leucine <-> 4-Methyl-2-oxopentanoate + L-Glutamate in the cytosol. Leucine transaminase (EC 2.6.1.42, 2.6.1.6, 2.6.1.67), encoded by k141_123_70 or k141_744_27.
- 4-Methyl-2-oxopentanoate + L-Glutamate -> 2-Oxoglutarate + L-Leucine in the cytosol. Leucine transaminase (irreversible) (EC 2.6.1.42, 2.6.1.6, 2.6.1.67), encoded by k141_744_27 or k141_850_48.
- 2-Oxoglutarate + L-Valine <-> 3-Methyl-2-oxobutanoate + L-Glutamate in the cytosol. Valine transaminase (EC 2.6.1.42, 2.6.1.6), encoded by k141_123_70 or k141_744_27.
- 3-Methyl-2-oxobutanoate + Acetyl-CoA + H2O -> 3-Carboxy-3-hydroxy-4-methylpentanoate + Coenzyme A + H+ in the cytosol. 2-isopropylmalate synthase (EC 2.3.3.13), encoded by k141_2383_251.
- 2-Isopropylmaleate + H2O <-> 3-Carboxy-3-hydroxy-4-methylpentanoate in the cytosol. 2-isopropylmalate hydratase (EC 4.2.1.33), encoded by k141_2383_248 or k141_2383_249 or (k141_1588_1 and k141_2383_248) or (k141_2383_248 and k141_2383_249).
- 3-Methyl-2-oxobutanoate + L-Alanine <-> Pyruvate + L-Valine in the cytosol. Valine-pyruvate aminotransferase (EC 2.6.1.66), encoded by k141_1044_1 or k141_1450_122.
- H+ + 2 Pyruvate -> (S)-2-Acetolactate + CO2 in the cytosol. Acetolactate synthase (EC 2.2.1.6), encoded by k141_1188_109 or k141_2383_253 or k141_2383_254 or k141_744_25 or k141_744_29 or (k141_2036_85 and k141_2036_86) or (k141_2383_253 and k141_2383_254) or (k141_2383_254 and k141_744_29) or (k141_2383_254 and k141_928_12) or (k141_744_28 and k141_744_29).
- (R)-2,3-Dihydroxy-3-methylbutanoate + Nicotinamide adenine dinucleotide phosphate <-> (S)-2-Acetolactate + H+ + Nicotinamide adenine dinucleotide phosphate - reduced in the cytosol. Ketol-acid reductoisomerase (2,3-dihydroxy-3-methylbutanoate) (EC 1.1.1.383, 1.1.1.86), encoded by k141_480_3 or k141_744_23.
- (S)-3-Hydroxyisobutyryl-CoA + H2O -> 3-Hydroxy-2-methylpropanoate + Coenzyme A + H+ in the cytosol. 3-hydroxyisobutyryl-CoA hydrolase (EC 3.1.2.4), no gene assigned.
- 2 Isobutyryl-CoA + O2 -> 2 2-Methylprop-2-enoyl-CoA + 2 H2O in the cytosol. Acyl CoA dehydrogenase  isobutyryl CoA (EC 1.3.99.2), encoded by k141_2048_2.
- (R)-2,3-Dihydroxy-3-methylbutanoate -> 3-Methyl-2-oxobutanoate + H2O in the cytosol. Dihydroxy-acid dehydratase (2,3-dihydroxy-3-methylbutanoate) (EC 4.2.1.9), encoded by k141_629_118 or k141_744_26.
- 2 methylbutyraldehyde + Nicotinamide adenine dinucleotide - reduced <-> H+ + Isobutanol + Nicotinamide adenine dinucleotide in the cytosol. IBHH, encoded by k141_1450_104 or k141_1574_76.
- 3-Carboxy-2-hydroxy-4-methylpentanoate + Nicotinamide adenine dinucleotide -> 3-Carboxy-4-methyl-2-oxopentanoate + H+ + Nicotinamide adenine dinucleotide - reduced in the cytosol. 3-isopropylmalate dehydrogenase (EC 1.1.1.85), encoded by k141_123_110 or k141_2383_250 or k141_629_172.
- 3-Carboxy-4-methyl-2-oxopentanoate + H+ -> 4-Methyl-2-oxopentanoate + CO2 in the cytosol. 2-Oxo-4-methyl-3-carboxypentanoate decarboxylation (EC 1.1.1.85), encoded by k141_123_110 or k141_2383_250 (can also be spontaneous).
- 3-Carboxy-2-hydroxy-4-methylpentanoate <-> 2-Isopropylmaleate + H2O in the cytosol. 3-isopropylmalate dehydratase (EC 4.2.1.33), encoded by k141_2383_248 or k141_2383_249 or (k141_1588_1 and k141_2383_248) or (k141_2383_248 and k141_2383_249).
- 3-Methylbutanoic acid + ATP + Coenzyme A -> AMP + Isovaleryl-CoA + Diphosphate in the cytosol. Isovaleryl CoA synthetase, encoded by k141_629_268.
- 2-Methyl-3-oxopropanoate + Coenzyme A + Nicotinamide adenine dinucleotide -> CO2 + Nicotinamide adenine dinucleotide - reduced + Propanoyl-CoA in the cytosol. Methylmalonate semialdehyde dehydrogenase (EC 1.2.1.27), encoded by k141_1188_189.
- L-Threonine -> 2-Oxobutanoate + Ammonium in the cytosol. L-threonine deaminase (EC 4.3.1.19), encoded by k141_1971_143 or k141_1971_503 or k141_2383_253 or k141_2383_254 or k141_629_158 or k141_744_25.
- 2-Oxobutanoate + Hydroxy ethyl Thiamin diphosphate -> (S)-2-Aceto-2-hydroxybutanoate + Thiamine diphosphate in the cytosol. Isoleucine biosynthesi step i, encoded by (k141_2036_85 and k141_2036_86) or (k141_2383_253 and k141_2383_254) or (k141_744_28 and k141_744_29).